One subsystem of EMBL GEMs Clostridium pasteurianum GL11, a genome-scale metabolic model of Clostridium pasteurianum GL11: 3 reactions and 3 genes.
The model file names no subsystems; reactions are grouped by the subsystem or pathway that their identifiers have in BiGG, VMH, KEGG or MetaCyc, so a group may be only a fragment of its pathway.

- AMP + Inorganic triphosphate ⇌ ADP + Diphosphate in the cytosol. Adenylate kinase (Inorganic triphosphate) (EC 2.7.4.3), encoded by WP_066021776.1.
- CMP + H+ + H2O → Ammonium + UMP in the cytosol. CMP deaminase (EC 3.5.4.12), encoded by WP_066022018.1.
- ATP + Ammonium + UTP → ADP + CTP + 2 H+ + Phosphate in the cytosol. CTP synthase  NH3 (EC 6.3.4.2), encoded by WP_066022003.1.

Genes: WP_066021776.1, WP_066022018.1, WP_066022003.1

Subsystem: Nucleotide Metabolism